dTMP de novo biosynthesis (mitochondrial) in Diaphorobacter nitroreducens
Subsystem of Diaphorobacter-nitroreducens (paromita98/RECONSTRUCTION-OF-GENOME-SCALE-METABOLIC-MODEL), a genome-scale metabolic model of Diaphorobacter nitroreducens. It holds 10 reactions and 2 genes.

1. 5,10-Methylenetetrahydrofolate:dUMP C-methyltransferase (rxn01520_c0), EC 2.1.1.45
   5-10-Methylenetetrahydrofolate + dUMP -> Dihydrofolate + dTMP  (cytosol)
   Genes: NZ_CP016278_1_1786388_1787218
   KEGG R02101; MetaNetX MNXR104889

2. TMDSf (rxn11007_c0), EC 2.1.1.45
   5-10-Methylenetetrahydrofolate + dUMP + FMNH2 <-> H+ + FMN + Tetrahydrofolate + dTMP  (cytosol)
   Genes: NZ_CP016278_1_1786388_1787218

3. 5,6,7,8-Tetrahydrofolate:NAD+ oxidoreductase (rxn00684_c0), EC 1.5.1.3, 1.5.1.4
   NAD + Tetrahydrofolate <-> H+ + NADH + Dihydrofolate  (cytosol)
   KEGG R00936; MetaNetX MNXR97402

4. 5,6,7,8-Tetrahydrofolate:NADP+ oxidoreductase (rxn00686_c0), EC 1.5.1.3, 1.5.1.4
   NADP + Tetrahydrofolate <-> H+ + NADPH + Dihydrofolate  (cytosol)
   KEGG R00939; MetaNetX MNXR97401

5. Dihydrofolate:NAD+ oxidoreductase (rxn01601_c0), EC 1.5.1.3, 1.5.1.4
   NAD + Dihydrofolate <-> H+ + NADH + Folate  (cytosol)
   KEGG R02235; MetaNetX MNXR97399

6. Dihydrofolate:NADP+ oxidoreductase (rxn01602_c0), EC 1.5.1.3, 1.5.1.4
   H+ + NADPH + Folate -> NADP + Dihydrofolate  (cytosol)
   KEGG R02236; MetaNetX MNXR97400

7. 5,6,7,8-tetrahydrofolate:NADP+ oxidoreductase (rxn12649_c0), EC 1.5.1.3, 1.5.1.4
   2 H+ + 2 NADPH + Folate -> 2 NADP + Tetrahydrofolate  (cytosol)
   KEGG R00940; MetaNetX MNXR104810

8. 5,10-Methylenetetrahydrofolate:glycine hydroxymethyltransferase (rxn00692_c0), EC 2.1.2.1
   H2O + Glycine + 5-10-Methylenetetrahydrofolate <-> L-Serine + Tetrahydrofolate  (cytosol)
   Genes: NZ_CP016278_1_657454_656216
   KEGG R00945; MetaNetX MNXR100142

9. 5,10-methylenetetrahydromethanopterin:glycine hydroxymethyltransferase (rxn15964_c0), EC 2.1.2.1
   L-Serine + H4MPT -> H2O + Glycine + 5,10-Methylenetetrahydromethanopterin  (cytosol)
   Genes: NZ_CP016278_1_657454_656216 Closed in the default model.

10. 5,6,7,8-Tetrahydrofolate:NAD+ oxidoreductase (rxn14120_c0), EC 1.5.1.3, 1.5.1.4
   2 H+ + 2 NADH + Folate -> 2 NAD + Tetrahydrofolate  (cytosol)
   KEGG R00937; MetaNetX MNXR104809

Genes: NZ_CP016278_1_657454_656216, NZ_CP016278_1_1786388_1787218